AGORA2 Escherichia coli LCT EC106: Transport, periplasmatic (part 3 of 5)
Organism: Escherichia coli LCT EC106
1137 reactions.

448. beta-glucuronidase reaction product export Dextrorphan, periplasmatic
   Dextrorphan [cytosol] -> Dextrorphan [periplasm]

449. Dextrorphan diffusion extracellular to periplasm
   Dextrorphan [extracellular space] <-> Dextrorphan [periplasm]

450. Efavirenz Glucuronide diffusion extracellular to periplasm
   Efavirenz Glucuronide [extracellular space] <-> Efavirenz Glucuronide [periplasm]

451. Glucuronate transport in via proton symport Efavirenz Glucuronide, periplasmatic
   Efavirenz Glucuronide [periplasm] + proton [periplasm] -> Efavirenz Glucuronide [cytosol] + proton [cytosol]

452. beta-glucuronidase reaction product export Efavirenz, periplasmatic
   Efavirenz [cytosol] -> Efavirenz [periplasm]

453. Efavirenz diffusion extracellular to periplasm
   Efavirenz [extracellular space] <-> Efavirenz [periplasm]

454. Eltrombopag Glucuronide (M2) diffusion extracellular to periplasm
   Eltrombopag Glucuronide (M2) [extracellular space] <-> Eltrombopag Glucuronide (M2) [periplasm]

455. Glucuronate transport in via proton symport Eltrombopag Glucuronide (M2), periplasmatic
   Eltrombopag Glucuronide (M2) [periplasm] + proton [periplasm] -> Eltrombopag Glucuronide (M2) [cytosol] + proton [cytosol]

456. Eltrombopag M3 (Glucuronide Conjugate) diffusion extracellular to periplasm
   Eltrombopag M3 (Glucuronide Conjugate) [extracellular space] <-> Eltrombopag M3 (Glucuronide Conjugate) [periplasm]

457. Glucuronate transport in via proton symport Eltrombopag M3 (Glucuronide Conjugate), periplasmatic
   Eltrombopag M3 (Glucuronide Conjugate) [periplasm] + proton [periplasm] -> Eltrombopag M3 (Glucuronide Conjugate) [cytosol] + proton [cytosol]

458. Eltrombopag M4 (Glucuronide Conjugate) diffusion extracellular to periplasm
   Eltrombopag M4 (Glucuronide Conjugate) [extracellular space] <-> Eltrombopag M4 (Glucuronide Conjugate) [periplasm]

459. Glucuronate transport in via proton symport Eltrombopag M4 (Glucuronide Conjugate), periplasmatic
   Eltrombopag M4 (Glucuronide Conjugate) [periplasm] + proton [periplasm] -> Eltrombopag M4 (Glucuronide Conjugate) [cytosol] + proton [cytosol]

460. beta-glucuronidase reaction product export Eltrombopag, periplasmatic
   Eltrombopag [cytosol] -> Eltrombopag [periplasm]

461. Eltrombopag diffusion extracellular to periplasm
   Eltrombopag [extracellular space] <-> Eltrombopag [periplasm]

462. 17beta-estradiol 3-glucosiduronic acid diffusion extracellular to periplasm
   17beta-estradiol 3-glucosiduronic acid [extracellular space] <-> 17beta-estradiol 3-glucosiduronic acid [periplasm]

463. Glucuronate transport in via proton symport estradiol-17-glucuronide, periplasmatic
   17beta-estradiol 3-glucosiduronic acid [periplasm] + proton [periplasm] -> 17beta-estradiol 3-glucosiduronic acid [cytosol] + proton [cytosol]

464. beta-glucuronidase reaction product export estradiol, periplasmatic
   Estradiol c [cytosol] -> Estradiol c [periplasm]

465. estradiol diffusion extracellular to periplasm
   Estradiol c [extracellular space] <-> Estradiol c [periplasm]

466. 16-Glucuronide-estriol diffusion extracellular to periplasm
   16-Glucuronide-estriol [extracellular space] <-> 16-Glucuronide-estriol [periplasm]

467. Glucuronate transport in via proton symport estriol-16-glucuronide, periplasmatic
   16-Glucuronide-estriol [periplasm] + proton [periplasm] -> 16-Glucuronide-estriol [cytosol] + proton [cytosol]

468. beta-glucuronidase reaction product export estriol, periplasmatic
   Estriol c [cytosol] -> Estriol c [periplasm]

469. estriol diffusion extracellular to periplasm
   Estriol c [extracellular space] <-> Estriol c [periplasm]

470. estrone 3-glucosiduronic acid diffusion extracellular to periplasm
   estrone 3-glucosiduronic acid [extracellular space] <-> estrone 3-glucosiduronic acid [periplasm]

471. Glucuronate transport in via proton symport Estrone-3-glucuronide, periplasmatic
   estrone 3-glucosiduronic acid [periplasm] + proton [periplasm] -> estrone 3-glucosiduronic acid [cytosol] + proton [cytosol]

472. estrone diffusion extracellular to periplasm
   Estrone cytosol [extracellular space] <-> Estrone cytosol [periplasm]

473. beta-glucuronidase reaction product export estrone, periplasmatic
   Estrone cytosol [cytosol] -> Estrone cytosol [periplasm]

474. etha[c] diffusion extracellular to periplasm
   Ethanolamine [extracellular space] <-> Ethanolamine [periplasm]

475. Ethanolamine transport in via proton symport, periplasmatic
   Ethanolamine [periplasm] + proton [periplasm] -> Ethanolamine [cytosol] + proton [cytosol]

476. ethanesulfonate diffusion extracellular to periplasm
   ethanesulfonate [extracellular space] <-> ethanesulfonate [periplasm]

477. ethanesulfonate transport via ABC system, periplasmatic
   ATP [cytosol] + ethanesulfonate [periplasm] + Water [cytosol] -> ADP [cytosol] + ethanesulfonate [cytosol] + proton [cytosol] + hydrogenphosphate [cytosol]

478. ethanol diffusion extracellular to periplasm
   Ethanol [extracellular space] <-> Ethanol [periplasm]

479. ethanol reversible transport via proton symport, periplasmatic
   Ethanol [periplasm] + proton [periplasm] <-> Ethanol [cytosol] + proton [cytosol]

480. Ezetimibe Glucuronide diffusion extracellular to periplasm
   Ezetimibe Glucuronide [extracellular space] <-> Ezetimibe Glucuronide [periplasm]

481. Glucuronate transport in via proton symport Ezetimibe Glucuronide, periplasmatic
   Ezetimibe Glucuronide [periplasm] + proton [periplasm] -> Ezetimibe Glucuronide [cytosol] + proton [cytosol]

482. beta-glucuronidase reaction product export Ezetimibe, periplasmatic
   Ezetimibe [cytosol] -> Ezetimibe [periplasm]

483. Ezetimibe diffusion extracellular to periplasm
   Ezetimibe [extracellular space] <-> Ezetimibe [periplasm]

484. formaldehyde diffusion extracellular to periplasm
   formaldehyde [extracellular space] <-> formaldehyde [periplasm]

485. Free Diffusion, periplasmatic
   formaldehyde [periplasm] <-> formaldehyde [cytosol]

486. 5-Fluorocytosine diffusion extracellular to periplasm
   5-Fluorocytosine [extracellular space] <-> 5-Fluorocytosine [periplasm]

487. 5-fluorocytosine transport via Faciliated Diffusion, periplasmatic
   5-Fluorocytosine [periplasm] <-> 5-Fluorocytosine [cytosol]

488. Fe2+ diffusion extracellular to periplasm
   Fe2+ [extracellular space] <-> Fe2+ [periplasm]

489. iron (II) transport via ABC system, periplasmatic
   ATP [cytosol] + Fe2+ [periplasm] + Water [cytosol] -> ADP [cytosol] + Fe2+ [cytosol] + proton [cytosol] + hydrogenphosphate [cytosol]

490. Fe3+ diffusion extracellular to periplasm
   Fe3+ [extracellular space] <-> Fe3+ [periplasm]

491. iron (III) transport via ABC system, periplasmatic, EC 3.6.3.30
   ATP [cytosol] + Fe3+ [periplasm] + Water [cytosol] -> ADP [cytosol] + Fe3+ [cytosol] + proton [cytosol] + hydrogenphosphate [cytosol]

492. iron III transport, periplasmatic
   Fe3+ [periplasm] -> Fe3+ [cytosol]

493. Ferrichrome diffusion extracellular to periplasm
   Ferrichrome [extracellular space] <-> Ferrichrome [periplasm]

494. Ferrichrome transport via ABC module, periplasmatic, EC 3.6.3.34
   ATP [cytosol] + Ferrichrome [periplasm] + Water [cytosol] -> ADP [cytosol] + Ferrichrome [cytosol] + proton [cytosol] + hydrogenphosphate [cytosol]

495. Folate secretion, periplasmatic
   Folate [cytosol] -> Folate [periplasm]

496. Folate diffusion extracellular to periplasm
   Folate [extracellular space] <-> Folate [periplasm]

497. Formate diffusion extracellular to periplasm
   Formate [extracellular space] <-> Formate [periplasm]

498. formate transport via diffusion, periplasmatic
   Formate [periplasm] <-> Formate [cytosol]

499. D-Fructuronate diffusion extracellular to periplasm
   D-Fructuronate [extracellular space] <-> D-Fructuronate [periplasm]

500. D-fructuronate transport via proton symport, reversible, periplasmatic
   D-Fructuronate [periplasm] + proton [periplasm] <-> D-Fructuronate [cytosol] + proton [cytosol]

501. D-Fructose diffusion extracellular to periplasm
   D-Fructose [extracellular space] <-> D-Fructose [periplasm]

502. D-fructose transport via PEP:Pyr PTS, periplasmatic
   D-Fructose [periplasm] + Phosphoenolpyruvate [cytosol] -> D-Fructose 1-phosphate [cytosol] + Pyruvate [cytosol]

503. L-Fucose 1-phosphate diffusion extracellular to periplasm
   L-Fucose 1-phosphate [extracellular space] <-> L-Fucose 1-phosphate [periplasm]

504. Fucose 1-phosphate transport via phosphate antiport, periplasmatic
   L-Fucose 1-phosphate [periplasm] + 2 hydrogenphosphate [cytosol] <-> L-Fucose 1-phosphate [cytosol] + 2 hydrogenphosphate [periplasm]

505. Fumarate diffusion extracellular to periplasm
   Fumarate [extracellular space] <-> Fumarate [periplasm]

506. Fumarate transport via proton symport (2 H), periplasmatic
   Fumarate [periplasm] + 2 proton [periplasm] -> Fumarate [cytosol] + 2 proton [cytosol]

507. Fumarate transport via diffusion, periplasmatic
   Fumarate [cytosol] <-> Fumarate [periplasm]

508. fumarate irreversible transport via symport, periplasmatic
   Fumarate [periplasm] + proton [periplasm] -> Fumarate [cytosol] + proton [cytosol]

509. fluvstatin-glucuronide diffusion extracellular to periplasm
   fluvstatin-glucuronide [extracellular space] <-> fluvstatin-glucuronide [periplasm]

510. Glucuronate transport in via proton symport fluvstatin-glucuronide, periplasmatic
   fluvstatin-glucuronide [periplasm] + proton [periplasm] -> fluvstatin-glucuronide [cytosol] + proton [cytosol]

511. des-isopropyl-dihydro-fluvastatin-tetranor-glucuronide diffusion extracellular to periplasm
   des-isopropyl-dihydro-fluvastatin-tetranor-glucuronide [extracellular space] <-> des-isopropyl-dihydro-fluvastatin-tetranor-glucuronide [periplasm]

512. Glucuronate transport in via proton symport des-isopropyl-dihydro-fluvastatin-tetranor-glucuronide, periplasmatic
   des-isopropyl-dihydro-fluvastatin-tetranor-glucuronide [periplasm] + proton [periplasm] -> des-isopropyl-dihydro-fluvastatin-tetranor-glucuronide [cytosol] + proton [cytosol]

513. beta-glucuronidase reaction product export des-isopropyl-dihydro-fluvastatin-tetranor, periplasmatic
   des-isopropyl-dihydro-fluvastatin-tetranor [cytosol] -> des-isopropyl-dihydro-fluvastatin-tetranor [periplasm]

514. des-isopropyl-dihydro-fluvastatin-tetranor diffusion extracellular to periplasm
   des-isopropyl-dihydro-fluvastatin-tetranor [extracellular space] <-> des-isopropyl-dihydro-fluvastatin-tetranor [periplasm]

515. beta-glucuronidase reaction product export fluvastatin, periplasmatic
   fluvastatin [cytosol] -> fluvastatin [periplasm]

516. fluvastatin diffusion extracellular to periplasm
   fluvastatin [extracellular space] <-> fluvastatin [periplasm]

517. D-Glucose 6-phosphate diffusion extracellular to periplasm
   D-Glucose 6-phosphate [extracellular space] <-> D-Glucose 6-phosphate [periplasm]

518. Glucose-6-phosphate transport via phosphate antiport, periplasmatic
   D-Glucose 6-phosphate [periplasm] + 2 hydrogenphosphate [cytosol] -> D-Glucose 6-phosphate [cytosol] + 2 hydrogenphosphate [periplasm]

519. D-Galactonate diffusion extracellular to periplasm
   D-Galactonate [extracellular space] <-> D-Galactonate [periplasm]

520. D-galactonate transport via proton symport, reversible, periplasmatic
   D-Galactonate [periplasm] + proton [periplasm] <-> D-Galactonate [cytosol] + proton [cytosol]

521. D-Galactarate diffusion extracellular to periplasm
   D-Galactarate [extracellular space] <-> D-Galactarate [periplasm]

522. galactarate transport in via proton symport, periplasmatic
   D-Galactarate [periplasm] + proton [periplasm] <-> D-Galactarate [cytosol] + proton [cytosol]

523. galactitol diffusion extracellular to periplasm
   galactitol [extracellular space] <-> galactitol [periplasm]

524. Galactitol transport via PEP:Pyr PTS, periplasmatic
   galactitol [periplasm] + Phosphoenolpyruvate [cytosol] -> Galactitol 1-phosphate [cytosol] + Pyruvate [cytosol]

525. galacturonate transport in via proton symport, periplasmatic
   D-Galacturonate [cytosol] + proton [cytosol] <-> D-Galacturonate [periplasm] + proton [periplasm]

526. D-Galacturonate diffusion extracellular to periplasm
   D-Galacturonate [extracellular space] <-> D-Galacturonate [periplasm]

527. D-Galactose diffusion extracellular to periplasm
   D-Galactose [extracellular space] <-> D-Galactose [periplasm]

528. D-galactose transport via ABC system, periplasmatic, EC 3.6.3.17
   ATP [cytosol] + D-Galactose [periplasm] + Water [cytosol] -> ADP [cytosol] + D-Galactose [cytosol] + proton [cytosol] + hydrogenphosphate [cytosol]

529. Galactose Transport (Uniport), periplasmatic
   D-Galactose [periplasm] <-> D-Galactose [cytosol]

530. D-Galactose Transport via Proton Symport, periplasmatic
   D-Galactose [periplasm] + 2 proton [periplasm] -> D-Galactose [cytosol] + 2 proton [cytosol]

531. D-Glucosamine diffusion extracellular to periplasm
   D-Glucosamine [extracellular space] <-> D-Glucosamine [periplasm]

532. D-glucosamine transport via PEP:Pyr PTS, periplasmatic
   D-Glucosamine [periplasm] + Phosphoenolpyruvate [cytosol] -> D-Glucosamine 6-phosphate [cytosol] + Pyruvate [cytosol]

533. gamma-butyrobetaine transport, periplasmatic
   gamma-butyrobetaine [cytosol] -> gamma-butyrobetaine [periplasm]

534. Glycocholate diffusion extracellular to periplasm
   glycocholate [extracellular space] <-> glycocholate [periplasm]

535. glucuronide-conjugate of 3-methoxy-acetaminophen diffusion extracellular to periplasm
   glucuronide-conjugate of 3-methoxy-acetaminophen [extracellular space] <-> glucuronide-conjugate of 3-methoxy-acetaminophen [periplasm]

536. Glucuronate transport in via proton symport glucuronide-conjugate of 3-methoxy-acetaminophen, periplasmatic
   glucuronide-conjugate of 3-methoxy-acetaminophen [periplasm] + proton [periplasm] -> glucuronide-conjugate of 3-methoxy-acetaminophen [cytosol] + proton [cytosol]

537. D-gluconate diffusion extracellular to periplasm
   D-gluconate [extracellular space] <-> D-gluconate [periplasm]

538. D-gluconate transport via proton symport, reversible, periplasmatic
   D-gluconate [periplasm] + proton [periplasm] <-> D-gluconate [cytosol] + proton [cytosol]

539. D-glucarate(2-) diffusion extracellular to periplasm
   D-glucarate(2-) [extracellular space] <-> D-glucarate(2-) [periplasm]

540. glucarate transport in via proton symport, periplasmatic
   D-glucarate(2-) [periplasm] + proton [periplasm] <-> D-glucarate(2-) [cytosol] + proton [cytosol]

541. D-glucuronate diffusion extracellular to periplasm
   D-glucuronate [extracellular space] <-> D-glucuronate [periplasm]

542. glucuronate transport in via proton symport, periplasmatic
   D-glucuronate [periplasm] + proton [periplasm] <-> D-glucuronate [cytosol] + proton [cytosol]

543. D-glucose diffusion extracellular to periplasm
   D-glucose [extracellular space] <-> D-glucose [periplasm]

544. D-glucose transport via ABC system, periplasmatic, EC 3.6.3.17
   ATP [cytosol] + D-glucose [periplasm] + Water [cytosol] -> ADP [cytosol] + D-glucose [cytosol] + proton [cytosol] + hydrogenphosphate [cytosol]

545. D-glucose transport via PEP:Pyr PTS, periplasmatic
   D-glucose [periplasm] + Phosphoenolpyruvate [cytosol] -> D-Glucose 6-phosphate [cytosol] + Pyruvate [cytosol]

546. D-glucose transport in via proton symport, periplasmatic
   D-glucose [periplasm] + proton [periplasm] -> D-glucose [cytosol] + proton [cytosol]

547. L-glutamine diffusion extracellular to periplasm
   L-glutamine [extracellular space] <-> L-glutamine [periplasm]

548. L-glutamine transport via ABC system, periplasmatic, EC 3.6.3.21
   ATP [cytosol] + L-glutamine [periplasm] + Water [cytosol] -> ADP [cytosol] + L-glutamine [cytosol] + proton [cytosol] + hydrogenphosphate [cytosol]

549. L-glutamine reversible transport via proton symport, periplasmatic
   L-glutamine [periplasm] + proton [periplasm] <-> L-glutamine [cytosol] + proton [cytosol]

550. Galantamine Glucuronide diffusion extracellular to periplasm
   Galantamine Glucuronide [extracellular space] <-> Galantamine Glucuronide [periplasm]

551. Glucuronate transport in via proton symport Galantamine Glucuronide, periplasmatic
   Galantamine Glucuronide [periplasm] + proton [periplasm] -> Galantamine Glucuronide [cytosol] + proton [cytosol]

552. beta-glucuronidase reaction product export Galantamine, periplasmatic
   Galantamine [cytosol] -> Galantamine [periplasm]

553. Galantamine diffusion extracellular to periplasm
   Galantamine [extracellular space] <-> Galantamine [periplasm]

554. L-glutamate diffusion extracellular to periplasm
   L-glutamate [extracellular space] <-> L-glutamate [periplasm]

555. L-glutamate transport via ABC system, periplasmatic, EC 3.6.3.21
   ATP [cytosol] + L-glutamate [periplasm] + Water [cytosol] -> ADP [cytosol] + L-glutamate [cytosol] + proton [cytosol] + hydrogenphosphate [cytosol]

556. L-glutamate transport in via proton symport, periplasmatic
   L-glutamate [periplasm] + proton [periplasm] -> L-glutamate [cytosol] + proton [cytosol]

557. Major Facilitator (Mfs) Tcdb:2.A.18.6.3, periplasmatic
   L-glutamate [periplasm] + Sodium [periplasm] -> L-glutamate [cytosol] + Sodium [cytosol]

558. Glycyl-L-asparagine diffusion extracellular to periplasm
   Glycyl-L-asparagine [extracellular space] <-> Glycyl-L-asparagine [periplasm]

559. Glycyl-L-asparagine transport via ABC system, periplasmatic
   ATP [cytosol] + Glycyl-L-asparagine [periplasm] + Water [cytosol] -> ADP [cytosol] + Glycyl-L-asparagine [cytosol] + proton [cytosol] + hydrogenphosphate [cytosol]

560. Glycyl-L-aspartate diffusion extracellular to periplasm
   Glycyl-L-aspartate [extracellular space] <-> Glycyl-L-aspartate [periplasm]

561. Glycyl-L-aspartate transport via ABC system, periplasmatic
   ATP [cytosol] + Glycyl-L-aspartate [periplasm] + Water [cytosol] -> ADP [cytosol] + Glycyl-L-aspartate [cytosol] + proton [cytosol] + hydrogenphosphate [cytosol]

562. glycine betaine diffusion extracellular to periplasm
   glycine betaine [extracellular space] <-> glycine betaine [periplasm]

563. Glycine betaine transport via ABC system, periplasmatic
   ATP [cytosol] + glycine betaine [periplasm] + Water [cytosol] -> ADP [cytosol] + glycine betaine [cytosol] + proton [cytosol] + hydrogenphosphate [cytosol]

564. Glycine betaine transport via proton symport, reversible, periplasmatic
   glycine betaine [periplasm] + proton [periplasm] <-> glycine betaine [cytosol] + proton [cytosol]

565. Glycerol 3-phosphate diffusion extracellular to periplasm
   Glycerol 3-phosphate [extracellular space] <-> Glycerol 3-phosphate [periplasm]

566. sn-Glycerol 3-phosphate transport via ABC system, periplasmatic, EC 3.6.3.20
   ATP [cytosol] + Glycerol 3-phosphate [periplasm] + Water [cytosol] -> ADP [cytosol] + Glycerol 3-phosphate [cytosol] + proton [cytosol] + hydrogenphosphate [cytosol]

567. glycerol-3-phosphate transport in via proton symport irreversible, periplasmatic
   Glycerol 3-phosphate [periplasm] + proton [periplasm] -> Glycerol 3-phosphate [cytosol] + proton [cytosol]

568. glycolate diffusion extracellular to periplasm
   glycolate [extracellular space] <-> glycolate [periplasm]

569. glycolate transport via proton symport, reversible, periplasmatic
   glycolate [periplasm] + proton [periplasm] <-> glycolate [cytosol] + proton [cytosol]

570. Gly-Cys diffusion extracellular to periplasm
   Gly-Cys [extracellular space] <-> Gly-Cys [periplasm]

571. Gly-Cys ABC transporter, periplasmatic
   ATP [cytosol] + Gly-Cys [periplasm] + Water [cytosol] -> ADP [cytosol] + Gly-Cys [cytosol] + proton [cytosol] + hydrogenphosphate [cytosol]

572. Glycerol diffusion extracellular to periplasm
   Glycerol [extracellular space] <-> Glycerol [periplasm]

573. Glycerol Transport via Channel, periplasmatic
   Glycerol [cytosol] <-> Glycerol [periplasm]

574. Glycyl-L-glutamine diffusion extracellular to periplasm
   Glycyl-L-glutamine [extracellular space] <-> Glycyl-L-glutamine [periplasm]

575. Glycyl-L-glutamine transport via ABC system, periplasmatic
   ATP [cytosol] + Glycyl-L-glutamine [periplasm] + Water [cytosol] -> ADP [cytosol] + Glycyl-L-glutamine [cytosol] + proton [cytosol] + hydrogenphosphate [cytosol]

576. Glycyl-L-glutamate diffusion extracellular to periplasm
   Glycyl-L-glutamate [extracellular space] <-> Glycyl-L-glutamate [periplasm]

577. Glycyl-L-glutamate transport via ABC system, periplasmatic
   ATP [cytosol] + Glycyl-L-glutamate [periplasm] + Water [cytosol] -> ADP [cytosol] + Glycyl-L-glutamate [cytosol] + proton [cytosol] + hydrogenphosphate [cytosol]

578. Glycylleucine diffusion extracellular to periplasm
   Glycylleucine [extracellular space] <-> Glycylleucine [periplasm]

579. Transport of Glycylleucine by the Apical Pept1 Amino Acid Transporters, periplasmatic
   Glycylleucine [periplasm] + proton [periplasm] -> Glycylleucine [cytosol] + proton [cytosol]

580. Glycyl-L-methionine diffusion extracellular to periplasm
   Glycyl-L-methionine [extracellular space] <-> Glycyl-L-methionine [periplasm]

581. Glycyl-L-methionine transport via ABC system, periplasmatic
   ATP [cytosol] + Glycyl-L-methionine [periplasm] + Water [cytosol] -> ADP [cytosol] + Glycyl-L-methionine [cytosol] + proton [cytosol] + hydrogenphosphate [cytosol]

582. Glycylphenylalanine diffusion extracellular to periplasm
   Glycylphenylalanine [extracellular space] <-> Glycylphenylalanine [periplasm]

583. Glycyl-L-phenylalanine transport via ABC system, periplasmatic
   ATP [cytosol] + Glycylphenylalanine [periplasm] + Water [cytosol] -> ADP [cytosol] + Glycylphenylalanine [cytosol] + proton [cytosol] + hydrogenphosphate [cytosol]

584. Glycylproline diffusion extracellular to periplasm
   Glycylproline [extracellular space] <-> Glycylproline [periplasm]

585. Glycyl-L-proline transport via ABC system, periplasmatic
   ATP [cytosol] + Glycylproline [periplasm] + Water [cytosol] -> ADP [cytosol] + Glycylproline [cytosol] + proton [cytosol] + hydrogenphosphate [cytosol]

586. Glycyl-L-tyrosine diffusion extracellular to periplasm
   Glycyl-L-tyrosine [extracellular space] <-> Glycyl-L-tyrosine [periplasm]

587. Glycyl-L-tyrosine transport via ABC system, periplasmatic
   ATP [cytosol] + Glycyl-L-tyrosine [periplasm] + Water [cytosol] -> ADP [cytosol] + Glycyl-L-tyrosine [cytosol] + proton [cytosol] + hydrogenphosphate [cytosol]

588. Glycine diffusion extracellular to periplasm
   Glycine [extracellular space] <-> Glycine [periplasm]

589. Glycine Reversible Transport via Proton Symport, periplasmatic
   Glycine [periplasm] + proton [periplasm] <-> Glycine [cytosol] + proton [cytosol]

590. Gemfibrozil 1-O-Beta-Glucuronide diffusion extracellular to periplasm
   Gemfibrozil 1-O-Beta-Glucuronide [extracellular space] <-> Gemfibrozil 1-O-Beta-Glucuronide [periplasm]

591. Glucuronate transport in via proton symport Gemfibrozil 1-O-Beta-Glucuronide, periplasmatic
   Gemfibrozil 1-O-Beta-Glucuronide [periplasm] + proton [periplasm] -> Gemfibrozil 1-O-Beta-Glucuronide [cytosol] + proton [cytosol]

592. M3 Glucuronide diffusion extracellular to periplasm
   M3 Glucuronide [extracellular space] <-> M3 Glucuronide [periplasm]

593. Glucuronate transport in via proton symport M3 Glucuronide, periplasmatic
   M3 Glucuronide [periplasm] + proton [periplasm] -> M3 Glucuronide [cytosol] + proton [cytosol]

594. beta-glucuronidase reaction product export Gemfibrozil M3 (Benzoic Acid Metabolite), periplasmatic
   Gemfibrozil M3 (Benzoic Acid Metabolite) [cytosol] -> Gemfibrozil M3 (Benzoic Acid Metabolite) [periplasm]

595. Gemfibrozil M3 (Benzoic Acid Metabolite) diffusion extracellular to periplasm
   Gemfibrozil M3 (Benzoic Acid Metabolite) [extracellular space] <-> Gemfibrozil M3 (Benzoic Acid Metabolite) [periplasm]

596. M2 Glucuronide diffusion extracellular to periplasm
   M2 Glucuronide [extracellular space] <-> M2 Glucuronide [periplasm]

597. Glucuronate transport in via proton symport M2 Glucuronide, periplasmatic
   M2 Glucuronide [periplasm] + proton [periplasm] -> M2 Glucuronide [cytosol] + proton [cytosol]

598. beta-glucuronidase reaction product export Gemfibrozil M2 (Benzyl Alcohol Metabolite), periplasmatic
   Gemfibrozil M2 (Benzyl Alcohol Metabolite) [cytosol] -> Gemfibrozil M2 (Benzyl Alcohol Metabolite) [periplasm]

599. Gemfibrozil M2 (Benzyl Alcohol Metabolite) diffusion extracellular to periplasm
   Gemfibrozil M2 (Benzyl Alcohol Metabolite) [extracellular space] <-> Gemfibrozil M2 (Benzyl Alcohol Metabolite) [periplasm]

600. M1 Glucuronide diffusion extracellular to periplasm
   M1 Glucuronide [extracellular space] <-> M1 Glucuronide [periplasm]

601. Glucuronate transport in via proton symport M1 Glucuronide, periplasmatic
   M1 Glucuronide [periplasm] + proton [periplasm] -> M1 Glucuronide [cytosol] + proton [cytosol]

602. beta-glucuronidase reaction product export Gemfibrozil M1 (4-Ring Hydroxylated Metabolite), periplasmatic
   Gemfibrozil M1 (4-Ring Hydroxylated Metabolite) [cytosol] -> Gemfibrozil M1 (4-Ring Hydroxylated Metabolite) [periplasm]

603. Gemfibrozil M1 (4-Ring Hydroxylated Metabolite) diffusion extracellular to periplasm
   Gemfibrozil M1 (4-Ring Hydroxylated Metabolite) [extracellular space] <-> Gemfibrozil M1 (4-Ring Hydroxylated Metabolite) [periplasm]

604. beta-glucuronidase reaction product export Gemfibrozil, periplasmatic
   Gemfibrozil [cytosol] -> Gemfibrozil [periplasm]

605. Gemfibrozil diffusion extracellular to periplasm
   Gemfibrozil [extracellular space] <-> Gemfibrozil [periplasm]

606. Guanosine diffusion extracellular to periplasm
   Guanosine [extracellular space] <-> Guanosine [periplasm]

607. Guanosine Transport in via Proton Symport Reversible, periplasmatic
   Guanosine [periplasm] + proton [periplasm] <-> Guanosine [cytosol] + proton [cytosol]

608. glucuronide-thiomethyl-acetaminophen conjugate diffusion extracellular to periplasm
   glucuronide-thiomethyl-acetaminophen conjugate [extracellular space] <-> glucuronide-thiomethyl-acetaminophen conjugate [periplasm]

609. Glucuronate transport in via proton symport glucuronide-thiomethyl-acetaminophen conjugate, periplasmatic
   glucuronide-thiomethyl-acetaminophen conjugate [periplasm] + proton [periplasm] -> glucuronide-thiomethyl-acetaminophen conjugate [cytosol] + proton [cytosol]

610. Water diffusion extracellular to periplasm
   Water [extracellular space] <-> Water [periplasm]

611. H2O Transport via Diffusion, periplasmatic
   Water [periplasm] <-> Water [cytosol]

612. hydrogen transport, periplasmatic
   Hydrogen [cytosol] <-> Hydrogen [periplasm]

613. Hydrogen diffusion extracellular to periplasm
   Hydrogen [extracellular space] <-> Hydrogen [periplasm]

614. Hexadecanoate (n-C16:0) diffusion extracellular to periplasm
   Hexadecanoate (n-C16:0) [extracellular space] <-> Hexadecanoate (n-C16:0) [periplasm]

615. Hexadecanoate transport via proton symport, periplasmatic
   proton [periplasm] + Hexadecanoate (n-C16:0) [periplasm] -> proton [cytosol] + Hexadecanoate (n-C16:0) [cytosol]

616. hexanesulfonate diffusion extracellular to periplasm
   hexanesulfonate [extracellular space] <-> hexanesulfonate [periplasm]

617. hexanesulfonate transport via ABC system, periplasmatic
   ATP [cytosol] + Water [cytosol] + hexanesulfonate [periplasm] -> ADP [cytosol] + proton [cytosol] + hexanesulfonate [cytosol] + hydrogenphosphate [cytosol]

618. Mercury (Hg+2) ABC transporter, periplasmatic
   ATP [cytosol] + Water [cytosol] + Hg2+ [cytosol] -> ADP [cytosol] + proton [cytosol] + Hg2+ [periplasm] + hydrogenphosphate [cytosol]

619. Hg2+ diffusion extracellular to periplasm
   Hg2+ [extracellular space] <-> Hg2+ [periplasm]

620. L-histidine diffusion extracellular to periplasm
   L-histidine [extracellular space] <-> L-histidine [periplasm]

621. Transport of L-Histidine by Y+ Transporter, periplasmatic
   L-histidine [cytosol] <-> L-histidine [periplasm]

622. L-histidine transport via ABC system, periplasmatic, EC 3.6.3.21
   ATP [cytosol] + Water [cytosol] + L-histidine [periplasm] -> ADP [cytosol] + proton [cytosol] + L-histidine [cytosol] + hydrogenphosphate [cytosol]

623. L histidine transport in via proton symport, periplasmatic
   proton [periplasm] + L-histidine [periplasm] -> proton [cytosol] + L-histidine [cytosol]

624. Hesperetin 3,7-Diglucuronide diffusion extracellular to periplasm
   Hesperetin 3,7-Diglucuronide [extracellular space] <-> Hesperetin 3,7-Diglucuronide [periplasm]

625. Glucuronate transport in via proton symport Hesperetin 3 7-Diglucuronide, periplasmatic
   proton [periplasm] + Hesperetin 3,7-Diglucuronide [periplasm] -> proton [cytosol] + Hesperetin 3,7-Diglucuronide [cytosol]

626. Hesperetin 3-O-Glucuronide 7-Sulfate diffusion extracellular to periplasm
   Hesperetin 3-O-Glucuronide 7-Sulfate [extracellular space] <-> Hesperetin 3-O-Glucuronide 7-Sulfate [periplasm]

627. Glucuronate transport in via proton symport Hesperetin 3-O-Glucuronide 7-Sulfate, periplasmatic
   proton [periplasm] + Hesperetin 3-O-Glucuronide 7-Sulfate [periplasm] -> proton [cytosol] + Hesperetin 3-O-Glucuronide 7-Sulfate [cytosol]

628. Hesperetin 3-O-Glucuronide (Aglycone Of Hesperidin) diffusion extracellular to periplasm
   Hesperetin 3-O-Glucuronide (Aglycone Of Hesperidin) [extracellular space] <-> Hesperetin 3-O-Glucuronide (Aglycone Of Hesperidin) [periplasm]

629. Glucuronate transport in via proton symport Hesperetin 3-O-Glucuronide (Aglycone Of Hesperidin), periplasmatic
   proton [periplasm] + Hesperetin 3-O-Glucuronide (Aglycone Of Hesperidin) [periplasm] -> proton [cytosol] + Hesperetin 3-O-Glucuronide (Aglycone Of Hesperidin) [cytosol]

630. beta-glucuronidase reaction product export Hesperetin 3-O-Glucuronide (Aglycone Of Hesperidin), periplasmatic
   Hesperetin 3-O-Glucuronide (Aglycone Of Hesperidin) [cytosol] -> Hesperetin 3-O-Glucuronide (Aglycone Of Hesperidin) [periplasm]

631. beta-glucuronidase reaction product export Hesperetin 3-O-Sulfate, periplasmatic
   Hesperetin 3-O-Sulfate [cytosol] -> Hesperetin 3-O-Sulfate [periplasm]

632. Hesperetin 3-O-Sulfate diffusion extracellular to periplasm
   Hesperetin 3-O-Sulfate [extracellular space] <-> Hesperetin 3-O-Sulfate [periplasm]

633. Hesperetin 7-O-Glucuronide 3-Sulfate diffusion extracellular to periplasm
   Hesperetin 7-O-Glucuronide 3-Sulfate [extracellular space] <-> Hesperetin 7-O-Glucuronide 3-Sulfate [periplasm]

634. Glucuronate transport in via proton symport Hesperetin 7-O-Glucuronide 3-Sulfate, periplasmatic
   proton [periplasm] + Hesperetin 7-O-Glucuronide 3-Sulfate [periplasm] -> proton [cytosol] + Hesperetin 7-O-Glucuronide 3-Sulfate [cytosol]

635. Hesperetin 7-O-Glucuronide (Aglycone Of Hesperidin) diffusion extracellular to periplasm
   Hesperetin 7-O-Glucuronide (Aglycone Of Hesperidin) [extracellular space] <-> Hesperetin 7-O-Glucuronide (Aglycone Of Hesperidin) [periplasm]

636. Glucuronate transport in via proton symport Hesperetin 7-O-Glucuronide (Aglycone Of Hesperidin), periplasmatic
   proton [periplasm] + Hesperetin 7-O-Glucuronide (Aglycone Of Hesperidin) [periplasm] -> proton [cytosol] + Hesperetin 7-O-Glucuronide (Aglycone Of Hesperidin) [cytosol]

637. beta-glucuronidase reaction product export Hesperetin 7-O-Glucuronide (Aglycone Of Hesperidin), periplasmatic
   Hesperetin 7-O-Glucuronide (Aglycone Of Hesperidin) [cytosol] -> Hesperetin 7-O-Glucuronide (Aglycone Of Hesperidin) [periplasm]

638. beta-glucuronidase reaction product export Hesperetin 7-O-Sulfate, periplasmatic
   Hesperetin 7-O-Sulfate [cytosol] -> Hesperetin 7-O-Sulfate [periplasm]

639. Hesperetin 7-O-Sulfate diffusion extracellular to periplasm
   Hesperetin 7-O-Sulfate [extracellular space] <-> Hesperetin 7-O-Sulfate [periplasm]

640. beta-glucuronidase reaction product export Hesperetin, periplasmatic
   Hesperetin [cytosol] -> Hesperetin [periplasm]

641. Hesperetin diffusion extracellular to periplasm
   Hesperetin [extracellular space] <-> Hesperetin [periplasm]

642. Hypoxanthine diffusion extracellular to periplasm
   Hypoxanthine [extracellular space] <-> Hypoxanthine [periplasm]

643. Hypoxanthine transport irreversible, periplasmatic
   Hypoxanthine [periplasm] -> Hypoxanthine [cytosol]

644. proton diffusion extracellular to periplasm
   proton [extracellular space] <-> proton [periplasm]

645. ibuprofen acyl glucuronide diffusion extracellular to periplasm
   ibuprofen acyl glucuronide [extracellular space] <-> ibuprofen acyl glucuronide [periplasm]

646. Glucuronate transport in via proton symport ibuprofen acyl glucuronide, periplasmatic
   proton [periplasm] + ibuprofen acyl glucuronide [periplasm] -> proton [cytosol] + ibuprofen acyl glucuronide [cytosol]

647. beta-glucuronidase reaction product export ibuprofen-S, periplasmatic
   ibuprofen-S [cytosol] -> ibuprofen-S [periplasm]

648. ibuprofen-S diffusion extracellular to periplasm
   ibuprofen-S [extracellular space] <-> ibuprofen-S [periplasm]

649. L-Idonate diffusion extracellular to periplasm
   L-Idonate [extracellular space] <-> L-Idonate [periplasm]

650. L-idonate transport via proton symport, reversible, periplasmatic, EC 3.6.3
   proton [periplasm] + L-Idonate [periplasm] <-> proton [cytosol] + L-Idonate [cytosol]

651. L-isoleucine diffusion extracellular to periplasm
   L-isoleucine [extracellular space] <-> L-isoleucine [periplasm]

652. L-isoleucine transport via ABC system, periplasmatic
   ATP [cytosol] + Water [cytosol] + L-isoleucine [periplasm] -> ADP [cytosol] + proton [cytosol] + L-isoleucine [cytosol] + hydrogenphosphate [cytosol]

653. L-isoleucine reversible transport via proton symport, periplasmatic
   proton [periplasm] + L-isoleucine [periplasm] <-> proton [cytosol] + L-isoleucine [cytosol]

654. Indomethacin Glucuronide diffusion extracellular to periplasm
   Indomethacin Glucuronide [extracellular space] <-> Indomethacin Glucuronide [periplasm]

655. Glucuronate transport in via proton symport Indomethacin Glucuronide, periplasmatic
   proton [periplasm] + Indomethacin Glucuronide [periplasm] -> proton [cytosol] + Indomethacin Glucuronide [cytosol]

656. beta-glucuronidase reaction product export Indomethacin, periplasmatic
   Indomethacin [cytosol] -> Indomethacin [periplasm]

657. Indomethacin diffusion extracellular to periplasm
   Indomethacin [extracellular space] <-> Indomethacin [periplasm]

658. indole-3-acetate diffusion extracellular to periplasm
   indole-3-acetate [extracellular space] <-> indole-3-acetate [periplasm]

659. Indole-3-acetate transport in via proton symport reversible, periplasmatic
   proton [periplasm] + indole-3-acetate [periplasm] <-> proton [cytosol] + indole-3-acetate [cytosol]

660. Indole diffusion extracellular to periplasm
   Indole [extracellular space] <-> Indole [periplasm]

661. Indole transport via proton symport, reversible, periplasmatic
   proton [periplasm] + Indole [periplasm] <-> proton [cytosol] + Indole [cytosol]

662. Inosine diffusion extracellular to periplasm
   Inosine [extracellular space] <-> Inosine [periplasm]

663. Inosine Transport in via Proton Symport, Reversible, periplasmatic
   proton [periplasm] + Inosine [periplasm] <-> proton [cytosol] + Inosine [cytosol]

664. Indanyl Glucuronide M1 diffusion extracellular to periplasm
   Indanyl Glucuronide M1 [extracellular space] <-> Indanyl Glucuronide M1 [periplasm]

665. Glucuronate transport in via proton symport Indanyl Glucuronide M1, periplasmatic
   proton [periplasm] + Indanyl Glucuronide M1 [periplasm] -> proton [cytosol] + Indanyl Glucuronide M1 [cytosol]

666. beta-glucuronidase reaction product export Indinavir, periplasmatic
   Indinavir [cytosol] -> Indinavir [periplasm]

667. Indinavir diffusion extracellular to periplasm
   Indinavir [extracellular space] <-> Indinavir [periplasm]

668. Isethionic acid diffusion extracellular to periplasm
   Isethionic acid [extracellular space] <-> Isethionic acid [periplasm]

669. isethionate transport via ABC system, periplasmatic
   ATP [cytosol] + Water [cytosol] + Isethionic acid [periplasm] -> ADP [cytosol] + proton [cytosol] + Isethionic acid [cytosol] + hydrogenphosphate [cytosol]

670. Isoniazid diffusion extracellular to periplasm
   Isoniazid [extracellular space] <-> Isoniazid [periplasm]

671. Isoniazid permease, periplasmatic
   Isoniazid [periplasm] <-> Isoniazid [cytosol]

672. Isosorbide 5-Mononitrate 2-Beta-D-Glucuronide diffusion extracellular to periplasm
   Isosorbide 5-Mononitrate 2-Beta-D-Glucuronide [extracellular space] <-> Isosorbide 5-Mononitrate 2-Beta-D-Glucuronide [periplasm]

673. Glucuronate transport in via proton symport Isosorbide 5-Mononitrate 2-Beta-D-Glucuronide, periplasmatic
   proton [periplasm] + Isosorbide 5-Mononitrate 2-Beta-D-Glucuronide [periplasm] -> proton [cytosol] + Isosorbide 5-Mononitrate 2-Beta-D-Glucuronide [cytosol]

674. beta-glucuronidase reaction product export Isosorbide 5-Mononitrate, periplasmatic
   Isosorbide 5-Mononitrate [cytosol] -> Isosorbide 5-Mononitrate [periplasm]

675. Isosorbide 5-Mononitrate  diffusion extracellular to periplasm
   Isosorbide 5-Mononitrate [extracellular space] <-> Isosorbide 5-Mononitrate [periplasm]

676. Ketoprofen Glucuronide diffusion extracellular to periplasm
   Ketoprofen Glucuronide [extracellular space] <-> Ketoprofen Glucuronide [periplasm]

677. Glucuronate transport in via proton symport Ketoprofen Glucuronide, periplasmatic
   proton [periplasm] + Ketoprofen Glucuronide [periplasm] -> proton [cytosol] + Ketoprofen Glucuronide [cytosol]

678. beta-glucuronidase reaction product export Ketoprofen (2-(3-Benzoylphenyl)Propionic Acid), periplasmatic
   Ketoprofen (2-(3-Benzoylphenyl)Propionic Acid) [cytosol] -> Ketoprofen (2-(3-Benzoylphenyl)Propionic Acid) [periplasm]

679. Ketoprofen (2-(3-Benzoylphenyl)Propionic Acid) diffusion extracellular to periplasm
   Ketoprofen (2-(3-Benzoylphenyl)Propionic Acid) [extracellular space] <-> Ketoprofen (2-(3-Benzoylphenyl)Propionic Acid) [periplasm]